Path2Models BMID000000140882: Selenocompound metabolism
Organism: Streptococcus pyogenes serotype M1 (strain ATCC BAA-947 / MGAS5005)
6 reactions and 9 genes.
The model assigns no subsystems; reactions are grouped by the KEGG pathway of their KEGG reaction, so a group may be only a fragment of its pathway. Arrows are two-way because the pipeline did not curate directions.

1. Hydrogen selenide:NADP+ oxidoreductase (MNXR15372_i), EC 1.8.1.2, 1.8.1.9
   2 H(+) + 3 H2O + 3 NADP(+) + hydrogen selenide <-> 5 H(+) + selenous acid + 3 NADPH  (intracellular)
   Genes: M5005_Spy_0657 or M5005_Spy_1360
   KEGG R03596

2. Selenomethionine:tRNAMet ligase (AMP-forming) (MNXR59708_i), EC 6.1.1.10
   diphosphate(3-) + AMP + Sem-tRNA(Met) <-> L-selenomethionine + ATP + tRNA(Met)  (intracellular)
   Genes: M5005_Spy_0345
   KEGG R04773

3. L-selenocysteine selenide-lyase (L-alanine-forming) (MNXR57189_i), EC 4.4.1.16
   H(+) + L-alanine zwitterion + an oxidized electron acceptor + hydrogen selenide <-> AH2 + L-selenocysteine zwitterion  (intracellular)
   Genes: M5005_Spy_0244 or MetaCyc_GHFC_294_MONOMER or MetaCyc_GHFC_686_MONOMER or MetaCyc_GHFC_903_MONOMER
   KEGG R03599

4. Se-methyl-L-selenocysteine methaneselenol-lyase (deaminating; pyruvate-forming) (MNXR61123_i), EC 4.4.1.16
   H2O + Se-methyl-L-selenocysteine zwitterion <-> NH4(+) + pyruvate + methylselenol  (intracellular)
   Genes: M5005_Spy_0244
   KEGG R09366

5. methaneselenol:NADP+ oxidoreductase (MNXR61128_i), EC 1.8.1.9
   2 H2O + 2 NADP(+) + methylselenol <-> 2 H(+) + Methylselenic acid + 2 NADPH  (intracellular)
   Genes: M5005_Spy_0657 or M5005_Spy_1360
   KEGG R09372

6. Selenocystathionine L-homocysteine-lyase (deaminating) (MNXR15847_i), EC 4.4.1.8
   2 H(+) + NH4(+) + pyruvate + selenohomocysteine <-> 2 H(+) + L-selenocystathionine + H2O  (intracellular)
   Genes: M5005_Spy_0146 or MetaCyc_GHFC_196_MONOMER
   KEGG R04941